Pseudomonas aeruginosa PAO1 (ModelSEED/ProjectNotebooks): Valine, leucine and isoleucine biosynthesis
Organism: Pseudomonas aeruginosa PAO1
10 reactions and 7 genes.
The model file names no subsystems; reactions are grouped by the subsystem or pathway that their identifiers have in BiGG, VMH, KEGG or MetaCyc, so a group may be only a fragment of its pathway.

reaction | equation | compartment | EC | gene rule | PMID
rxn00902: 3-Carboxy-3-hydroxy-4-methylpentanoate 3-methyl-2-oxobutanoate-lyase | 3-Methyl-2-oxobutanoate + Acetyl-CoA + H2O => CoA + H+ + 2-Isopropylmalate | cytosol | 2.3.3.13, 4.1.3.12 | peg_3791 | -
rxn02789: 2-Isopropylmalate hydro-lyase | 2-Isopropylmalate <=> 2-Isopropylmaleate + H2O | cytosol | 4.2.1.33 | peg_3120 and peg_3121 | -
rxn02811: 3-Isopropylmalate hydro-lyase | 3-Isopropylmalate <=> 2-Isopropylmaleate + H2O | cytosol | 4.2.1.33 | peg_3120 and peg_3121 | -
rxn03062: 3-Isopropylmalate:NAD+ oxidoreductase | NAD + 3-Isopropylmalate <=> 2-isopropyl-3-oxosuccinate + NADH + H+ | cytosol | 1.1.1.85 | peg_3118 | -
rxn01208: 2-Oxo-4-methyl-3-carboxypentanoate decarboxylation | 2-isopropyl-3-oxosuccinate + H+ => 4MOP + CO2 | cytosol | - | none (spontaneous) | -
rxn03068: (R)-2,3-Dihydroxy-3-methylbutanoate:NADP+ oxidoreductase | NADP + 2,3-Dihydroxy-isovalerate <=> 2-Oxo-3-hydroxyisovalerate + H+ + NADPH | cytosol | 1.1.1.86 | peg_4692 | -
rxn03435: (R)-2,3-Dihydroxy-3-methylpentanoate:NADP+ oxidoreductase | NADP + 2,3-Dihydroxy-3-methylvalerate <=> (R)-3-Hydroxy-3-methyl-2-oxopentanoate + H+ + NADPH | cytosol | 1.1.1.86 | peg_4692 | -
rxn03436: (S)-2-Aceto-2-hydroxybutanoate:NADP+ oxidoreductase (isomerizing) | 2-Aceto-2-hydroxybutanoate <=> (R)-3-Hydroxy-3-methyl-2-oxopentanoate | cytosol | 1.1.1.86, 5.4.99.3 | peg_4692 | -
rxn03437: (R)-2,3-Dihydroxy-3-methylpentanoate hydro-lyase | 2,3-Dihydroxy-3-methylvalerate => H2O + 3MOP | cytosol | 4.2.1.9 | peg_354 | -
rxn01573: L-Isoleucine:NAD+ oxidoreductase(deaminating) | NAD + L-Isoleucine + H2O <=> NH3 + NADH + H+ + 3MOP | cytosol | 1.4.1.9 | peg_3418 | -

Genes: peg_3791, peg_3120, peg_3121, peg_3118, peg_4692, peg_354, peg_3418